Empty model structure (CompBtBs/DenoisingFBA): Purine and Pyrimidine Biosynthesis
Organism: Homo sapiens
17 reactions and 11 genes.
The model file names no subsystems; reactions are grouped by the subsystem or pathway that their identifiers have in BiGG, VMH, KEGG or MetaCyc, so a group may be only a fragment of its pathway.

reaction | equation | compartment | EC | gene rule | PMID
PAICS2 | 5phosphoribosyl4carboxy5aminoimidazolec + aspartatec + ATPc -> SAICARc + ADPc + Hc + Pic | cytosol | 6.3.2.6 | PAICS | -
PAICS3 | SAICARc <-> AICARc + fumaratec | cytosol | 4.3.2.2 | ADSL | -
ATIC1 | 10formylTHFc + AICARc <-> FAICARc + THFc | cytosol | 2.1.2.3 | ATIC | -
ATIC2 | FAICARc <-> H2Oc + IMPc | cytosol | 2.1.2.3, 3.5.4.10 | ATIC | -
PPAT | glutaminec + H2Oc + PRPPc -> glutamatec + Ppic + 5phosphoribosylaminec | cytosol | 2.4.2.14 | PPAT | -
UMPS1 | orotatec + PRPPc <-> orotidine5phosphatec + Ppic | cytosol | 2.4.2.10 | UMPS | -
UMPS2 | Hc + orotidine5phosphatec -> CO2c + UMPc | cytosol | 4.1.1.23 | UMPS | -
GART1 | ATPc + glycinec + 5phosphoribosylaminec -> ADPc + GARc + Hc + Pic | cytosol | 6.3.4.13 | GART | -
GART2 | 10formylTHFc + GARc -> NformylGARc + Hc + THFc | cytosol | 2.1.2.2 | GART | -
PFAS | ATPc + NformylGARc + glutaminec + H2Oc -> ADPc + 5phosphoribosylformylglycinamidinec + glutamatec + Hc + Pic | cytosol | 6.3.5.3 | PFAS | -
GART3 | ATPc + 5phosphoribosylformylglycinamidinec -> ADPc + AIRc + 2 Hc + Pic | cytosol | 6.3.3.1 | GART | -
CAD2 | aspartatec + carbamoylphosphatec <-> NcarbamoylLaspartatec + Hc + Pic | cytosol | 2.1.3.2 | CAD | -
CAD3 | NcarbamoylLaspartatec + Hc <-> Sdihydroorotatec + H2Oc | cytosol | 3.5.2.3 | CAD | -
GMP synthase | ATPc + glutaminec + H2Oc + xanthosine5Pc -> AMPc + glutamatec + Ppic + GMPc + 2 Hc | cytosol | 6.3.5.2 | GMPS | -
ADSL | adenylosuccinatec <-> AMPc + fumaratec | cytosol | 4.3.2.2 | ADSL | -
Adenylosuccinate synthase | aspartatec + GTPc + IMPc -> adenylosuccinatec + GDPc + 2 Hc + Pic | cytosol | 6.3.4.4 | ADSS2 or ADSS1 | -
GMP synthase | ATPc + NH3c + xanthosine5Pc -> AMPc + GMPc + 2 Hc + Ppic | cytosol | 6.3.5.2 | GMPS | -